A KEGG organism pathway
Organism: Synechococcus sp. KORDI-52 (Prokaryotes > Bacteria > Cyanobacteriota > Synechococcus)
Derived from the reference map by orthology, which does not show that the pathway is active here.

## Reaction sequence 1 (genes listed for only part of it)
Step 1: D-Glyceraldehyde 3-phosphate + Pyruvate <=> 1-Deoxy-D-xylulose 5-phosphate. Pyruvate + D-Glyceraldehyde 3-phosphate <=> 1-Deoxy-D-xylulose 5-phosphate + CO2 (R05636, EC 2.2.1.7). Catalysed by 1-deoxy-D-xylulose-5-phosphate synthase: KR52_09285.
Step 2: 1-Deoxy-D-xylulose 5-phosphate => 2-C-Methyl-D-erythritol 4-phosphate. 2-C-Methyl-D-erythritol 4-phosphate + NADP+ <=> 1-Deoxy-D-xylulose 5-phosphate + NADPH + H+ (R05688, EC 1.1.1.267). Catalysed by 1-deoxy-D-xylulose-5-phosphate reductoisomerase: KR52_06420.
Step 3: 2-C-Methyl-D-erythritol 4-phosphate => 4-(Cytidine 5'-diphospho)-2-C-methyl-D-erythritol. 2-C-Methyl-D-erythritol 4-phosphate + CTP <=> 4-(Cytidine 5'-diphospho)-2-C-methyl-D-erythritol + Diphosphate (R05633, EC 2.7.7.60). Catalysed by 2-C-methyl-D-erythritol 4-phosphate cytidylyltransferase: KR52_13895.
Step 4: 4-(Cytidine 5'-diphospho)-2-C-methyl-D-erythritol => 2-Phospho-4-(cytidine 5'-diphospho)-2-C-methyl-D-erythritol. 4-(Cytidine 5'-diphospho)-2-C-methyl-D-erythritol + ATP <=> 2-Phospho-4-(cytidine 5'-diphospho)-2-C-methyl-D-erythritol + ADP (R05634, EC 2.7.1.148). Catalysed by 4-diphosphocytidyl-2-C-methyl-D-erythritol kinase: KR52_10700.
Step 5: 2-Phospho-4-(cytidine 5'-diphospho)-2-C-methyl-D-erythritol => 2-C-Methyl-D-erythritol 2,4-cyclodiphosphate. 2-Phospho-4-(cytidine 5'-diphospho)-2-C-methyl-D-erythritol <=> 2-C-Methyl-D-erythritol 2,4-cyclodiphosphate + CMP (R05637, EC 4.6.1.12). Catalysed by 2-C-methyl-D-erythritol 2,4-cyclodiphosphate synthase: KR52_12465.
Step 6: 2-C-Methyl-D-erythritol 2,4-cyclodiphosphate => 1-Hydroxy-2-methyl-2-butenyl 4-diphosphate. 2-C-Methyl-D-erythritol 2,4-cyclodiphosphate + 2 Reduced ferredoxin <=> 1-Hydroxy-2-methyl-2-butenyl 4-diphosphate + H2O + 2 Oxidized ferredoxin (R08689, EC 1.17.7.1). Catalysed by (E)-4-hydroxy-3-methylbut-2-enyl-diphosphate synthase: KR52_10065. Alternatively: 1-Hydroxy-2-methyl-2-butenyl 4-diphosphate + H2O + Oxidized flavodoxin <=> 2-C-Methyl-D-erythritol 2,4-cyclodiphosphate + Reduced flavodoxin (R10859, EC 1.17.7.3). Catalysed by (E)-4-hydroxy-3-methylbut-2-enyl-diphosphate synthase: KR52_10065.
Step 7: 1-Hydroxy-2-methyl-2-butenyl 4-diphosphate => Isopentenyl diphosphate. 1-Hydroxy-2-methyl-2-butenyl 4-diphosphate + 2 Reduced ferredoxin + 2 H+ <=> Isopentenyl diphosphate + 2 Oxidized ferredoxin + H2O (R05884, EC 1.17.7.4). Catalysed by 4-hydroxy-3-methylbut-2-en-1-yl diphosphate reductase: KR52_01255.
Step 8: Isopentenyl diphosphate <=> Dimethylallyl diphosphate. Reaction R01123. No gene is listed for this step.

## Reaction sequence 2
Step 1: Dimethylallyl diphosphate + Isopentenyl diphosphate => Geranyl diphosphate. Dimethylallyl diphosphate + Isopentenyl diphosphate <=> Diphosphate + Geranyl diphosphate (R01658, EC 2.5.1.1). Catalysed by geranylgeranyl diphosphate synthase, type II: KR52_06650.
Step 2: Geranyl diphosphate + Isopentenyl diphosphate => trans,trans-Farnesyl diphosphate. Geranyl diphosphate + Isopentenyl diphosphate <=> Diphosphate + trans,trans-Farnesyl diphosphate (R02003, EC 2.5.1.10). Catalysed by geranylgeranyl diphosphate synthase, type II: KR52_06650.
Step 3: trans,trans-Farnesyl diphosphate + Isopentenyl diphosphate => Geranylgeranyl diphosphate. trans,trans-Farnesyl diphosphate + Isopentenyl diphosphate <=> Diphosphate + Geranylgeranyl diphosphate (R02061, EC 2.5.1.29). Catalysed by geranylgeranyl diphosphate synthase, type II: KR52_06650.

## Further reactions
trans-Anhydromevalonate 5-phosphate => Isopentenyl phosphate. trans-Anhydromevalonate 5-phosphate <=> Isopentenyl phosphate + CO2 (R12895, EC 4.1.1.126). Catalysed by flavin prenyltransferase: KR52_09930.
1-Hydroxy-2-methyl-2-butenyl 4-diphosphate => Dimethylallyl diphosphate. Dimethylallyl diphosphate + 2 Oxidized ferredoxin + H2O <=> 1-Hydroxy-2-methyl-2-butenyl 4-diphosphate + 2 Reduced ferredoxin + 2 H+ (R08210, EC 1.17.7.4). Catalysed by 4-hydroxy-3-methylbut-2-en-1-yl diphosphate reductase: KR52_01255.
Geranyl diphosphate => all-trans-Nonaprenyl diphosphate. Geranyl diphosphate + 7 Isopentenyl diphosphate <=> all-trans-Nonaprenyl diphosphate + 7 Diphosphate (R09250, EC 2.5.1.84). Catalysed by all-trans-nonaprenyl-diphosphate synthase: KR52_10950.
trans,trans-Farnesyl diphosphate => di-trans,poly-cis-Undecaprenyl diphosphate. trans,trans-Farnesyl diphosphate + 8 Isopentenyl diphosphate <=> di-trans,poly-cis-Undecaprenyl diphosphate + 8 Diphosphate (R06447, EC 2.5.1.31). Catalysed by undecaprenyl diphosphate synthase: KR52_08065.
Geranylgeranyl diphosphate => Phytyl diphosphate. Geranylgeranyl diphosphate + 3 H+ + 3 NADPH <=> Phytyl diphosphate + 3 NADP+ (R02063, EC 1.3.1.83). Catalysed by geranylgeranyl diphosphate/geranylgeranyl-bacteriochlorophyllide a reductase: KR52_10480.
Geranylgeranyl diphosphate => all-trans-Nonaprenyl diphosphate. Geranylgeranyl diphosphate + 5 Isopentenyl diphosphate <=> all-trans-Nonaprenyl diphosphate + 5 Diphosphate (R09251, EC 2.5.1.85). Catalysed by all-trans-nonaprenyl-diphosphate synthase: KR52_10950.

The pathway described above: Terpenoid backbone biosynthesis - Synechococcus sp. KORDI-52
KEGG pathway synd00900
Class: Metabolism > Metabolism of terpenoids and polyketides
